One subsystem of lane121s003972_shovill (franciscozorrilla/soil_auxo), a genome-scale metabolic model of an organism or community that the file does not name: 11 reactions and 13 genes.
The model file names no subsystems; reactions are grouped by the subsystem or pathway that their identifiers have in BiGG, VMH, KEGG or MetaCyc, so a group may be only a fragment of its pathway.

- NADP+ + D-Serine <=> 2-Aminomalonate semialdehyde + H+ + NADPH in the cytosol. D-serine dehydrogenase, encoded by contig00002_370. Rhea 30107, 30108; MetaNetX MNXR97797.
- NADP+ + L-Serine <=> 2-Aminomalonate semialdehyde + H+ + NADPH in the cytosol. L-serine dehydrogenase (EC 1.1.1.276), encoded by contig00002_370. Rhea 21596, 21597; KEGG R06126; MetaNetX MNXR101242.
- 3-Phospho-D-glycerate + NAD+ => 3-Phosphohydroxypyruvate + H+ + NADH in the cytosol. Phosphoglycerate dehydrogenase (EC 1.1.1.95), encoded by contig00002_23 or contig00002_297. Rhea 12641, 12642; KEGG R01513; MetaNetX MNXR102527.
- 3-Phosphohydroxypyruvate + L-Glutamate => 2-Oxoglutarate + O-Phospho-L-serine in the cytosol. Phosphoserine transaminase (EC 2.6.1.52), encoded by contig00005_275. Rhea 14329, 14330; KEGG R04173; MetaNetX MNXR103225.
- H2O + O-Phospho-L-serine => Phosphate + L-Serine in the cytosol. Phosphoserine phosphatase (L-serine) (EC 3.1.3.3), encoded by contig00004_93. Rhea 21208, 21209; KEGG R00582; MetaNetX MNXR103260.
- L-Serine + 5,6,7,8-Tetrahydrofolate <=> Glycine + H2O + 5,10-Methylenetetrahydrofolate in the cytosol. Glycine hydroxymethyltransferase, reversible (EC 2.1.2.1), encoded by contig00001_618. Rhea 15481, 15482; KEGG R00945; MetaNetX MNXR100142.
- Acetyl-CoA + Glycine <=> L-2-Amino-3-oxobutanoate + CoA in the cytosol. Glycine C-acetyltransferase (EC 2.3.1.29, 2.3.1.37), encoded by contig00003_53. Rhea 20736, 20737; KEGG R00371; MetaNetX MNXR100313.
- L-Serine => Ammonium + Pyruvate in the cytosol. L-serine deaminase (EC 4.3.1.15, 4.3.1.17, 4.3.1.19), encoded by contig00003_165 and contig00003_166. Rhea 19169, 19170; KEGG R00220, R00223; MetaNetX MNXR104339.
- H2O + O2 + Sarcosine => Formaldehyde + Glycine + Hydrogen peroxide in the cytosol. Sarcosine oxidase (EC 1.5.3.1), encoded by contig00005_107 or contig00020_1. Rhea 13313, 13314; KEGG R00610; MetaNetX MNXR104272.
- D-Serine => Ammonium + Pyruvate in the cytosol. D-serine deaminase (EC 4.3.1.18), encoded by contig00002_369. Rhea 13977, 13978; KEGG R00221; MetaNetX MNXR104338.
- NAD+ + L-Threonine => L-2-Amino-3-oxobutanoate + H+ + NADH in the cytosol. L-threonine dehydrogenase (EC 1.1.1.103), encoded by contig00003_54. Rhea 13161, 13162; KEGG R01465; MetaNetX MNXR103402.

Genes: contig00002_370, contig00001_618, contig00003_53, contig00002_23, contig00002_297, contig00005_275, contig00004_93, contig00005_107, contig00020_1, contig00002_369, contig00003_165, contig00003_166, contig00003_54

Subsystem: Glycine and Serine Metabolism